SRR9222366.asm1 (Gibbons-Lab/2021_microbiome_course_data): Sulfur metabolism
Organism: an organism or community that the file does not name
5 reactions and 4 genes.
The model file names no subsystems; reactions are grouped by the subsystem or pathway that their identifiers have in BiGG, VMH, KEGG or MetaCyc, so a group may be only a fragment of its pathway.

reaction | equation | compartment | EC | gene rule | PMID
ALDD31: Aminoacetaldehyde oxidation | Aminoacetaldehyde + H2O + NAD+ ⇌ Glycine + 2 H+ + NADH | cytosol | - | k79_4596_5 | -
APSR: Adenosine 5'-phosphosulfate reductase; | Adenosine 5'-phosphosulfate + Reduced thioredoxin → AMP + 2 H+ + Sulfite + Oxidized thioredoxin | cytosol | 1.8.4.10 | k79_4098_2 or k79_6877_4 | -
FDMO5: FMNH2 dependent monooxygenase  pentanesulfonate | Reduced FMN + O2 + Pentanesulfonate → FMN C17H19N4O9P + H2O + H+ + Pentanal + Sulfite | cytosol | - | - | -
MSULR: Metanesulfonate reductase  NADPH2 | Methanethiol + 3 H2O + 3 NADP+ ⇌ 4 H+ + Methanesulfonate + 3 NADPH | cytosol | 1.8.2.2 | - | -
SULR2pp: Sulfite reductase (menaquinol) periplasmic | 2 H+ [periplasm] + 3 Menaquinol 8 [cytosol] + Sulfite [periplasm] → 3 H2O [periplasm] + Hydrogen sulfide [periplasm] + 3 Menaquinone 8 [cytosol] | several | - | k79_3603_2 | -